Galactose metabolism in Bacteroides sp. 4_3_47FAA
Subsystem of AGORA 1.03 Bacteroides sp. 4_3_47FAA, a genome-scale metabolic model of Bacteroides sp. 4_3_47FAA. It holds 4 reactions and 26 genes.

1. UTP-Glucose-1-Phosphate Uridylyltransferase
   D-Glucose 1-phosphate + H+ + UTP <-> Diphosphate + UDPglucose  (cytosol)

2. UDPglucose 4-Epimerase, EC 5.1.3.2
   UDPglucose <-> UDP-D-galactose(2-)  (cytosol)
   Genes: 457394.3.peg.1017 or 457394.3.peg.966

3. b-galactosidase, EC 3.2.1.108, 3.2.1.23
   H2O + Lactose -> D-Galactose + D-glucose  (cytosol)
   Genes: 457394.3.peg.1053 or 457394.3.peg.1566 or (457394.3.peg.1587 and 457394.3.peg.1588 and 457394.3.peg.1589 and 457394.3.peg.1786) or 457394.3.peg.1663 or 457394.3.peg.1709 or 457394.3.peg.205 or 457394.3.peg.2676 or (457394.3.peg.2698 and 457394.3.peg.3810 and 457394.3.peg.78) or 457394.3.peg.2718 or (457394.3.peg.2951 and 457394.3.peg.2953 and 457394.3.peg.3618) or 457394.3.peg.4186 or (457394.3.peg.4381 and 457394.3.peg.4382) or 457394.3.peg.4390 or 457394.3.peg.596 or 457394.3.peg.773

4. Galactokinase
   ATP + D-Galactose -> ADP + (2R,3R,4S,5R,6R)-3,4,5-trihydroxy-6-(hydroxymethyl)oxan-2-yl phosphate + H+  (cytosol)
   Genes: 457394.3.peg.1937